Fatty acid biosynthesis in Secundilactobacillus paracollinoides DSM 15502 = JCM 11969
Subsystem of Lactobacillus paracollinoides DSM 15502 = JCM 11969 (Tjmoutinho/Lactobacillus), a genome-scale metabolic model of Secundilactobacillus paracollinoides DSM 15502 = JCM 11969. It holds 19 reactions and 5 genes.
The model file names no subsystems; reactions are grouped by the subsystem or pathway that their identifiers have in BiGG, VMH, KEGG or MetaCyc, so a group may be only a fragment of its pathway.

reaction | equation | compartment | EC | gene rule | PMID
Dodecanoyl-[acyl-carrier protein]:malonyl-CoA C-acyltransferase(decarboxylating, oxoacyl- and enoyl-reducing) | NADH + 2 H+ + (2E)-Dodecenoyl-[acp] => NAD + Dodecanoyl-ACP | cytosol | 1.3.1.9, 2.3.1.86 | 1423785_._3_._peg_._2788 | -
dodecanoyl-[acyl-carrier-protein]:malonyl-[acyl-carrier-protein] C-acyltransferase (decarboxylating) | Dodecanoyl-ACP + Malonyl-acyl-carrierprotein- => CO2 + 3-oxotetradecanoyl-acp + ACP | cytosol | 2.3.1.179, 2.3.1.180, 2.3.1.41 | 1423785_._3_._peg_._160 and 1423785_._3_._peg_._166 | -
[Acyl-carrier-protein] acetyltransferase | CoA + H+ + hexadecanoyl-acp <=> Palmitoyl-CoA + ACP | cytosol | - | 1423785_._3_._peg_._163 | -
Malonyl-CoA:[acyl-carrier-protein] S-malonyltransferase | H+ + Malonyl-CoA + ACP <=> CoA + Malonyl-acyl-carrierprotein- | cytosol | 2.3.1.39, 2.3.1.85, 2.3.1.86 | 1423785_._3_._peg_._163 | -
butyryl-[acyl-carrier protein]:malonyl-[acyl-carrier-protein] C-acyltransferase (decarboxylating) | Butyryl-ACP + Malonyl-acyl-carrierprotein- => CO2 + 3-Oxohexanoyl-[acp] + ACP | cytosol | 2.3.1.179, 2.3.1.180, 2.3.1.41 | 1423785_._3_._peg_._160 and 1423785_._3_._peg_._166 | -
acetyl-CoA:[acyl-carrier-protein] S-acetyltransferase | Acetyl-CoA + ACP <=> CoA + Acetyl-ACP | cytosol | 2.3.1.179, 2.3.1.180, 2.3.1.38 | 1423785_._3_._peg_._160 and 1423785_._3_._peg_._166 | -
Acyl-[acyl-carrier-protein]:malonyl-[acyl-carrier-protein] C-acyltransferase (decarboxylating) | Malonyl-acyl-carrierprotein- + Acetyl-ACP => CO2 + Acetoacetyl-ACP + ACP | cytosol | 2.3.1.179, 2.3.1.180, 2.3.1.41 | 1423785_._3_._peg_._160 and 1423785_._3_._peg_._166 | -
hexanoyl-[acyl-carrier protein]:malonyl-[acyl-carrier-protein] C-acyltransferase (decarboxylating) | H+ + Hexanoyl-ACP + Malonyl-acyl-carrierprotein- => CO2 + 3-oxooctanoyl-acp + ACP | cytosol | 2.3.1.179, 2.3.1.180, 2.3.1.41 | 1423785_._3_._peg_._160 and 1423785_._3_._peg_._166 | -
Decanoyl-[acyl-carrier protein]:malonyl-[acyl-carrier-protein] C-acyltransferase (decarboxylating) | Decanoyl-ACP + Malonyl-acyl-carrierprotein- => CO2 + 3-oxododecanoyl-acp + ACP | cytosol | 2.3.1.179, 2.3.1.180, 2.3.1.41 | 1423785_._3_._peg_._160 and 1423785_._3_._peg_._166 | -
Tetradecanoyl-[acyl-carrier protein]:malonyl-[acyl-carrier-protein] C-acyltransferase (decarboxylating) | Myristoyl-ACP + Malonyl-acyl-carrierprotein- => CO2 + 3-oxohexadecanoyl-acp + ACP | cytosol | 2.3.1.179, 2.3.1.180, 2.3.1.41 | 1423785_._3_._peg_._160 and 1423785_._3_._peg_._166 | -
Octanoyl-[acyl-carrier protein]:malonyl-[acyl-carrier-protein] C-acyltransferase (decarboxylating) | Octanoyl-ACP + Malonyl-acyl-carrierprotein- => CO2 + 3-oxodecanoyl-acp + ACP | cytosol | 2.3.1.179, 2.3.1.180, 2.3.1.41 | 1423785_._3_._peg_._160 and 1423785_._3_._peg_._166 | -
Decanoyl-[acyl-carrier protein]:malonyl-CoA C-acyltransferase(decarboxylating, oxoacyl- and enoyl-reducing) | NADH + 2 H+ + (2E)-Decenoyl-[acp] => NAD + Decanoyl-ACP | cytosol | 1.3.1.9, 2.3.1.86 | 1423785_._3_._peg_._2788 | -
Butyryl-[acyl-carrier protein]:malonyl-CoA C-acyltransferase(decarboxylating, oxoacyl- and enoyl-reducing) | NADH + 2 H+ + But-2-enoyl-[acyl-carrier protein] => NAD + Butyryl-ACP | cytosol | 1.3.1.9, 2.3.1.86 | 1423785_._3_._peg_._2788 | -
rxn07579 | NADH + H+ + (2E)-Octadecenoyl-[acp] <=> NAD + Stearoyl-[acyl-carrier protein] | cytosol | 1.3.1.-, 1.3.1.9 | 1423785_._3_._peg_._2788 | -
Octanoyl-[acyl-carrier protein]:malonyl-CoA C-acyltransferase(decarboxylating, oxoacyl- and enoyl-reducing) | NADH + H+ + (2E)-Octenoyl-[acp] => NAD + Octanoyl-ACP | cytosol | 1.3.1.9, 2.3.1.86 | 1423785_._3_._peg_._2788 | -
Palmitate:CoA ligase (AMP-forming) | ATP + CoA + Palmitate => PPi + AMP + H+ + Palmitoyl-CoA | cytosol | 6.2.1.3 | 1423785_._3_._peg_._1336 | -
Hexadecanoyl-[acyl-carrier protein]:malonyl-CoA C-acyltransferase(decarboxylating, oxoacyl- and enoyl-reducing) | NADH + H+ + (2E)-Hexadecenoyl-[acp] => NAD + hexadecanoyl-acp | cytosol | 1.3.1.9, 2.3.1.86 | 1423785_._3_._peg_._2788 | -
Tetradecanoyl-[acyl-carrier protein]:malonyl-CoA C-acyltransferase(decarboxylating, oxoacyl- and enoyl-reducing) | NADH + 2 H+ + (2E)-Tetradecenoyl-[acp] => NAD + Myristoyl-ACP | cytosol | 1.3.1.9, 2.3.1.86 | 1423785_._3_._peg_._2788 | -
Hexanoyl-[acyl-carrier protein]:malonyl-CoA C-acyltransferase(decarboxylating, oxoacyl- and enoyl-reducing) | NADH + H+ + (2E)-Hexenoyl-[acp] => NAD + Hexanoyl-ACP | cytosol | 1.3.1.9, 2.3.1.86 | 1423785_._3_._peg_._2788 | -

Genes: 1423785_._3_._peg_._160, 1423785_._3_._peg_._166, 1423785_._3_._peg_._2788, 1423785_._3_._peg_._163, 1423785_._3_._peg_._1336